trans-caffeate degradation (aerobic) in an organism or community that the file does not name
Subsystem of GCA_001077535.2 (dienerlab/2026_strain_course), a genome-scale metabolic model of an organism or community that the file does not name. It holds 8 reactions and 2 genes.

- ATP + CoA + 4-Coumarate -> PPi + H+ + AMP + 4-Coumaroyl-CoA in the cytosol. 4-Coumarate:CoA ligase (AMP-forming) (EC 6.2.1.12), encoded by CP011968_1_2141.
- ATP + CoA + Caffeate -> PPi + H+ + AMP + Caffeoyl-CoA in the cytosol. Caffeate:CoA ligase (AMP-forming) (EC 6.2.1.12), encoded by CP011968_1_2141.
- ATP + CoA + Ferulate -> PPi + H+ + AMP + Feruloyl-CoA in the cytosol. Ferulate:CoA ligase (AMP-forming) (EC 6.2.1.34), encoded by CP011968_1_2141.
- ATP + CoA + Sinapate -> PPi + H+ + AMP + Sinapoyl-CoA in the cytosol. Sinapate:CoA ligase (AMP-forming) (EC 6.2.1.12), encoded by CP011968_1_2141.
- ATP + CoA + (E)-Cinnamate -> PPi + H+ + AMP + Cinnamoyl-CoA in the cytosol. trans-Cinnamate:CoA ligase (AMP-forming) (EC 6.2.1.12), encoded by CP011968_1_2141.
- H2O + NAD + Vanillin -> 2 H+ + NADH + Vanillate in the cytosol. vanillin:NAD oxidoreductase (EC 1.2.1.67), encoded by CP011968_1_621.
- ATP + CoA + 5-Hydroxyferulate -> PPi + AMP + 5-Hydroxyferuloyl-CoA in the cytosol. 4-coumarate:CoA ligase (AMP-forming) (EC 6.2.1.12), encoded by CP011968_1_2141.
- H2O + NAD + Protocatechualdehyde <-> H+ + NADH + Protocatechuate in the cytosol. Vanillin: NAD oxidoreductase (34dhbald) (EC 1.2.1.67), encoded by CP011968_1_621.

Genes: CP011968_1_2141, CP011968_1_621